One subsystem of AGORA2 Escherichia coli TW14425, a genome-scale metabolic model of Escherichia coli TW14425, version 2.01: 7 reactions and 9 genes.

1. Arogenate dehydrogenase (NAD+), EC 1.3.1.43
   L-Arogenate + NAD+ <-> CO2 + NADH + L-tyrosine  (cytosol)
   Genes: 913087.3.2509_10_23.peg
   MetaNetX MNXR7251

2. 2-iminoacetate synthase
   S-Adenosyl-L-methionine + NADPH + L-tyrosine <-> 5-Deoxyadenosine + H+ + Iminoglycine + L-methionine + NADP+ + p-Cresol  (cytosol)
   Genes: 913087.3.1494.peg

3. Tyrosine Transaminase, EC 2.6.1.1, 2.6.1.5, 2.6.1.57, 2.6.1.9
   2-Oxoglutarate + L-tyrosine <-> 3-(4-hydroxyphenyl)pyruvate + L-glutamate  (cytosol)
   Genes: 913087.3.2932_16.peg or 913087.3.300_21.peg or 913087.3.3890_20.peg or 913087.3.839_21.peg
   KEGG R00734; MetaNetX MNXR105000

4. 4-Hydroxyphenylpyruvate:Oxygen Oxidoreductase, EC 1.13.11.27
   3-(4-hydroxyphenyl)pyruvate + O2 -> CO2 + homogentisate  (cytosol)
   Genes: TW14425_RS0112125
   Rhea 16192; KEGG R02521; MetaNetX MNXR94843

5. prephenate dehydrogenase, EC 1.3.1.12
   NAD+ + Prephenate -> 3-(4-hydroxyphenyl)pyruvate + CO2 + NADH  (cytosol)
   Genes: 913087.3.2509_10_23.peg
   MetaNetX MNXR4402

6. PrephenateNADP+ oxidoreductase(decarboxylating), EC 1.3.1.13
   NADP+ + Prephenate -> 3-(4-hydroxyphenyl)pyruvate + CO2 + NADPH  (cytosol)
   Genes: TW14425_RS0112485
   MetaNetX MNXR4403

7. Tyramine:Oxygen Oxidoreductase (Deaminating) (Flavin-Containing) (Cytosol), EC 1.4.3.21, 1.4.3.4, 1.4.9.2, 1.4.99.4
   H2O + O2 + Tyramine -> (4-hydroxyphenyl)acetaldehyde + Hydrogen peroxide + Ammonium  (cytosol)
   Genes: TW14425_RS0101740
   KEGG R02382; MetaNetX MNXR104996

Genes: 913087.3.1494.peg, TW14425_RS0112125, 913087.3.2509_10_23.peg, TW14425_RS0112485, TW14425_RS0101740, 913087.3.2932_16.peg, 913087.3.300_21.peg, 913087.3.3890_20.peg, 913087.3.839_21.peg

Subsystem: Tyrosine metabolism